blankName (saracardoso/Metabolic_Models): Transport reactions (part 13 of 22)
Organism: Homo sapiens
4034 reactions and 586 genes.

2057. MAR08089
   L-3-amino-isobutanoate [mitochondria] => L-3-amino-isobutanoate [cytosol]
   Genes: ABAT

2058. MAR08090
   L-3-amino-isobutanoate [cytosol] => L-3-amino-isobutanoate [extracellular]
   MetaNetX MNXR94853 Closed in the default model.

2059. 3-Amino-Isobutyrate Transport, Sodium Symport
   L-3-amino-isobutanoate [extracellular] + 2 Na+ [extracellular] => L-3-amino-isobutanoate [cytosol] + 2 Na+ [cytosol]
   Evidence: PMID 21501141, 15058382, 18195088 Closed in the default model.

2060. 3-Amino-Isobutyrate Transport, Proton Symport
   H+ [extracellular] + L-3-amino-isobutanoate [extracellular] <=> H+ [cytosol] + L-3-amino-isobutanoate [cytosol]
   Evidence: PMID 21501141, 15058382, 18195088

2061. MAR08120
   pentaglutamyl-folate(THF) [mitochondria] => pentaglutamyl-folate(THF) [cytosol]
   MetaNetX MNXR95093 Closed in the default model.

2062. MAR08119
   pentaglutamyl-folate(THF) [cytosol] => pentaglutamyl-folate(THF) [lysosome]
   MetaNetX MNXR95093 Closed in the default model.

2063. MAR08122
   hexaglutamyl-folate(DHF) [mitochondria] => hexaglutamyl-folate(DHF) [cytosol]
   MetaNetX MNXR95096 Closed in the default model.

2064. MAR08121
   hexaglutamyl-folate(DHF) [cytosol] => hexaglutamyl-folate(DHF) [lysosome]
   MetaNetX MNXR95096 Closed in the default model.

2065. MAR08124
   hexaglutamyl-folate(THF) [mitochondria] => hexaglutamyl-folate(THF) [cytosol]
   MetaNetX MNXR95105 Closed in the default model.

2066. MAR08123
   hexaglutamyl-folate(THF) [cytosol] => hexaglutamyl-folate(THF) [lysosome]
   MetaNetX MNXR95105 Closed in the default model.

2067. MAR08126
   heptaglutamyl-folate(DHF) [mitochondria] => heptaglutamyl-folate(DHF) [cytosol]
   MetaNetX MNXR95109

2068. MAR08125
   heptaglutamyl-folate(DHF) [cytosol] => heptaglutamyl-folate(DHF) [lysosome]
   MetaNetX MNXR95109

2069. MAR08128
   heptaglutamyl-folate(THF) [mitochondria] => heptaglutamyl-folate(THF) [cytosol]
   MetaNetX MNXR95112

2070. MAR08127
   heptaglutamyl-folate(THF) [cytosol] => heptaglutamyl-folate(THF) [lysosome]
   MetaNetX MNXR95112

2071. MAR08356
   acetaldehyde [cytosol] => acetaldehyde [mitochondria]
   MetaNetX MNXR95212 Closed in the default model.

2072. MAR08411
   O2- [cytosol] => O2- [mitochondria]
   MetaNetX MNXR102089 Closed in the default model.

2073. MAR08505
   lactaldehyde [cytosol] => lactaldehyde [mitochondria] Closed in the default model.

2074. MAR08510
   (R)-S-lactoylglutathione [cytosol] <=> (R)-S-lactoylglutathione [mitochondria]

2075. MAR08562
   indole-3-acetaldehyde [cytosol] => indole-3-acetaldehyde [mitochondria] Closed in the default model.

2076. MAR08614
   cob(II)alamin [cytosol] => cob(II)alamin [mitochondria]
   Genes: MMAA
   MetaNetX MNXR96476

2077. MAR08627
   N-acetyl-L-aspartate [mitochondria] => N-acetyl-L-aspartate [cytosol]
   MetaNetX MNXR101807 Closed in the default model.

2078. Transport of N-Acetyl-L-Aspartate
   3 Na+ [cytosol] + N-acetyl-L-aspartate [cytosol] => 3 Na+ [extracellular] + N-acetyl-L-aspartate [extracellular]
   Evidence: PMID 15836629 Closed in the default model.

2079. MAR08680
   corticosterone [cytosol] => corticosterone [mitochondria]
   MetaNetX MNXR96918 Closed in the default model.

2080. MAR08776
   hydroxypyruvate [cytosol] => hydroxypyruvate [mitochondria] Closed in the default model.

2081. MAR08848
   thiocyanate [mitochondria] => thiocyanate [cytosol]
   MetaNetX MNXR104749 Closed in the default model.

2082. MAR06514
   thiocyanate [cytosol] <=> thiocyanate [extracellular]

2083. MAR09174
   itaconate [cytosol] => itaconate [mitochondria] Closed in the default model.

2084. MAR09194
   agmatine [cytosol] => agmatine [mitochondria] Closed in the default model.

2085. MAR09675
   glycolate [mitochondria] <=> glycolate [cytosol]
   Rhea 29450, 29447

2086. MAR07705
   glycolate [cytosol] => glycolate [peroxisome]
   MetaNetX MNXR100333 Closed in the default model.

2087. Diffusion of Glycolate
   glycolate [cytosol] <=> glycolate [extracellular]
   Rhea 29450, 29447; MetaNetX MNXR100333

2088. MAR09676
   indoleacetate [mitochondria] => indoleacetate [cytosol] Closed in the default model.

2089. Transport of Indole-3-Acetate
   indoleacetate [cytosol] <=> indoleacetate [extracellular]

2090. MAR09677
   L-1-pyrroline-3-hydroxy-5-carboxylate [mitochondria] => L-1-pyrroline-3-hydroxy-5-carboxylate [cytosol] Closed in the default model.

2091. MAR01135
   20-COOH-LTB4 [cytosol] <=> 20-COOH-LTB4 [peroxisome]

2092. MAR01144
   5-oxo-6-trans-LTB4 [cytosol] <=> 5-oxo-6-trans-LTB4 [peroxisome]

2093. MAR01172
   3-oxo-10(R)-hydroxy-octadeca-(6E,8E,12Z)-trienoate [cytosol] <=> 3-oxo-10(R)-hydroxy-octadeca-(6E,8E,12Z)-trienoate [peroxisome]

2094. MAR01188
   5-oxo-(6E)-12-epi-LTB4 [cytosol] <=> 5-oxo-(6E)-12-epi-LTB4 [peroxisome]

2095. MAR01214
   3-oxo-10(S)-hydroxy-octadeca-(6E,8E,12Z)-trienoate [cytosol] <=> 3-oxo-10(S)-hydroxy-octadeca-(6E,8E,12Z)-trienoate [peroxisome]

2096. MAR01242
   20-COOH-10,11-dihydro-LTB4 [cytosol] => 20-COOH-10,11-dihydro-LTB4 [peroxisome] Closed in the default model.

2097. MAR01268
   10,11-dihydro-LTB4-CoA [cytosol] => 10,11-dihydro-LTB4-CoA [peroxisome]

2098. MAR01283
   10,11-dihydro-12-epi-LTB4 [cytosol] <=> 10,11-dihydro-12-epi-LTB4 [peroxisome]

2099. MAR01443
   (R)-mevalonate [cytosol] <=> (R)-mevalonate [peroxisome]
   Genes: SLC16A1
   Evidence: PMID 17180682
   MetaNetX MNXR105406

2100. MAR02067
   estrone-2,3-quinone [cytosol] <=> estrone-2,3-quinone [peroxisome]

2101. MAR02082
   estrone-3,4-quinone [cytosol] <=> estrone-3,4-quinone [peroxisome]

2102. MAR02093
   17beta-estradiol-3,4-quinone [cytosol] <=> 17beta-estradiol-3,4-quinone [peroxisome]

2103. MAR02104
   17beta-estradiol-2,3-quinone [cytosol] <=> 17beta-estradiol-2,3-quinone [peroxisome]

2104. MAR02407
   (6Z,9Z,12Z,15Z,18Z)-tetracosapentaenoyl-CoA [cytosol] <=> (6Z,9Z,12Z,15Z,18Z)-tetracosapentaenoyl-CoA [peroxisome]
   Genes: ABCD1

2105. MAR02509
   (6Z,9Z,12Z,15Z,18Z,21Z)-tetracosahexaenoyl-CoA [cytosol] <=> (6Z,9Z,12Z,15Z,18Z,21Z)-tetracosahexaenoyl-CoA [peroxisome]
   Genes: ABCD1

2106. MAR02547
   5-oxo-EPE [cytosol] <=> 5-oxo-EPE [peroxisome]

2107. MAR03008
   ATP [cytosol] + H2O [cytosol] + propanoyl-CoA [cytosol] => ADP [cytosol] + H+ [cytosol] + Pi [cytosol] + propanoyl-CoA [peroxisome]
   Genes: IDH3G or PDZD4 or ABCD1 or SLC6A8 or PNCK or DUSP9 or SSR4 or SRPK3 or BCAP31 or PLXNB3 or L1CAM
   Evidence: PMID 18619829
   MetaNetX MNXR106312 Closed in the default model.

2108. MAR03017
   (13Z)-eicosenoyl-CoA [cytosol] + ATP [cytosol] + H2O [cytosol] => (13Z)-eicosenoyl-CoA [peroxisome] + ADP [cytosol] + H+ [cytosol] + Pi [cytosol]
   Genes: IDH3G or PDZD4 or ABCD1 or SLC6A8 or PNCK or DUSP9 or SSR4 or SRPK3 or BCAP31 or PLXNB3 or L1CAM
   Evidence: PMID 18619829

2109. MAR03018
   tricosanoyl-CoA [cytosol] <=> tricosanoyl-CoA [peroxisome]
   Genes: ABCD1

2110. MAR03020
   (15Z)-tetracosenoyl-CoA [cytosol] => (15Z)-tetracosenoyl-CoA [peroxisome]
   Genes: ABCD1

2111. MAR03021
   12,15,18,21-tetracosatetraenoyl-CoA [cytosol] <=> 12,15,18,21-tetracosatetraenoyl-CoA [peroxisome]
   Genes: ABCD1

2112. MAR03022
   hexacosanoyl-CoA [cytosol] <=> hexacosanoyl-CoA [peroxisome]
   Genes: ABCD1
   Evidence: PMID 18757502
   MetaNetX MNXR124347

2113. MAR03023
   hexacosenoyl-CoA [cytosol] => hexacosenoyl-CoA [peroxisome]
   Genes: ABCD1

2114. MAR03024
   (9Z,12Z,15Z,18Z,21Z)-tetracosapentaenoyl-CoA [cytosol] <=> (9Z,12Z,15Z,18Z,21Z)-tetracosapentaenoyl-CoA [peroxisome]
   Genes: ABCD1

2115. MAR03025
   (9Z,12Z,15Z,18Z)-tetracosatetraenoyl-CoA [cytosol] <=> (9Z,12Z,15Z,18Z)-tetracosatetraenoyl-CoA [peroxisome]
   Genes: ABCD1

2116. MAR03473
   AMP [peroxisome] + ATP [cytosol] => AMP [cytosol] + ATP [peroxisome]
   Genes: SLC25A17
   Evidence: PMID 16756494, 9874197, 12445829, 14598172, 18406340, 9759482
   MetaNetX MNXR96124

2117. MAR03947
   H2O2 [cytosol] <=> H2O2 [peroxisome]
   MetaNetX MNXR98640

2118. MAR03948
   isopentenyl-pPP [cytosol] <=> isopentenyl-pPP [peroxisome]

2119. MAR04469
   hydroxypyruvate [cytosol] => hydroxypyruvate [peroxisome]
   MetaNetX MNXR100702 Closed in the default model.

2120. MAR04890
   H2O [cytosol] <=> H2O [peroxisome]
   Evidence: PMID 3888072, 4684694
   Rhea 29670, 29667; MetaNetX MNXR98641

2121. MAR04900
   O2 [cytosol] <=> O2 [peroxisome]
   MetaNetX MNXR102090

2122. MAR04908
   ADP [cytosol] + ATP [peroxisome] <=> ADP [peroxisome] + ATP [cytosol]
   Genes: NME1-NME2 or NME3 or NME4 or NME5 or NME7 or AK9 or NME6 or NME1 or NME2
   Evidence: PMID 1459, 18406340, 8132483, 14598172
   Rhea 35002, 34999; KEGG R00124; MetaNetX MNXR96123

2123. MAR04915
   CoA [cytosol] <=> CoA [peroxisome]
   Evidence: PMID 14598172
   MetaNetX MNXR96815

2124. MAR04924
   CO2 [cytosol] <=> CO2 [peroxisome]
   Evidence: PMID 3888072, 911815
   MetaNetX MNXR96810

2125. MAR04945
   formyl-CoA [cytosol] <=> formyl-CoA [peroxisome]
   Evidence: PMID 11300510, 16171773, 18288723, 3768436, 911815

2126. MAR05344
   H+ [cytosol] + Pi [cytosol] => H+ [peroxisome] + Pi [peroxisome]
   Evidence: PMID 8691743
   Rhea 29942, 29939; MetaNetX MNXR102871 Closed in the default model.

2127. MAR05346
   PPi [cytosol] <=> PPi [peroxisome]
   Evidence: PMID 3031070, 6253473
   MetaNetX MNXR103112

2128. MAR05362
   propanoyl-CoA [cytosol] => propanoyl-CoA [peroxisome]
   MetaNetX MNXR103102 Closed in the default model.

2129. MAR05453
   Na+ [cytosol] => Na+ [peroxisome]
   MetaNetX MNXR101804 Closed in the default model.

2130. MAR07590
   acylglycerone-phosphate [cytosol] <=> acylglycerone-phosphate [peroxisome]
   MetaNetX MNXR95448

2131. MAR07596
   alkyl-glycerone-3-phosphate [cytosol] <=> alkyl-glycerone-3-phosphate [peroxisome]
   MetaNetX MNXR95616

2132. MAR07707
   glyoxalate [cytosol] => glyoxalate [peroxisome]
   MetaNetX MNXR100306 Closed in the default model.

2133. MAR07771
   NAD+ [peroxisome] => NAD+ [cytosol]
   MetaNetX MNXR101881 Closed in the default model.

2134. MAR07775
   NADH [cytosol] => NADH [peroxisome]
   MetaNetX MNXR101881 Closed in the default model.

2135. MAR07777
   NADP+ [peroxisome] => NADP+ [cytosol]
   MetaNetX MNXR101896

2136. MAR07779
   NADPH [cytosol] => NADPH [peroxisome]
   MetaNetX MNXR101894

2137. MAR07782
   ADP [cytosol] => ADP [peroxisome]
   MetaNetX MNXR95484 Closed in the default model.

2138. MAR07783
   AMP [cytosol] <=> AMP [peroxisome]
   MetaNetX MNXR95830

2139. MAR07785
   ATP [cytosol] <=> ATP [peroxisome]
   MetaNetX MNXR96140

2140. MAR07788
   FADH2 [cytosol] => FADH2 [peroxisome]
   MetaNetX MNXR99212 Closed in the default model.

2141. MAR07790
   FAD [cytosol] => FAD [peroxisome]
   MetaNetX MNXR99217 Closed in the default model.

2142. MAR08020
   1-piperideine-6-carboxylate [cytosol] <=> 1-piperideine-6-carboxylate [peroxisome]
   MetaNetX MNXR104832

2143. MAR08359
   acetaldehyde [cytosol] <=> acetaldehyde [peroxisome]
   MetaNetX MNXR95212

2144. MAR08414
   O2- [cytosol] <=> O2- [peroxisome]
   MetaNetX MNXR102089

2145. MAR08754
   hypoxanthine [cytosol] => hypoxanthine [peroxisome]
   MetaNetX MNXR100749 Closed in the default model.

2146. MAR08756
   ethanol [cytosol] <=> ethanol [peroxisome]
   Rhea 35270, 35267

2147. MAR08860
   urate [peroxisome] => urate [cytosol]
   MetaNetX MNXR105145 Closed in the default model.

2148. MAR08926
   NH3 [cytosol] <=> NH3 [peroxisome]
   MetaNetX MNXR101950

2149. MAR09181
   D-arginine [cytosol] <=> D-arginine [peroxisome]

2150. MAR09680
   OAA [peroxisome] <=> OAA [cytosol]

2151. Transport of Oxaloacetate, Proton Symport
   H+ [cytosol] + OAA [cytosol] => H+ [extracellular] + OAA [extracellular]
   Evidence: PMID 10722937
   MetaNetX MNXR102100 Closed in the default model.

2152. MAR01090
   acetyl-CoA [cytosol] <=> acetyl-CoA [nucleus]
   MetaNetX MNXR95223

2153. MAR01095
   H+ [cytosol] <=> H+ [nucleus]
   Rhea 34982, 34979

2154. MAR04274
   deamido-NAD [cytosol] <=> deamido-NAD [nucleus]
   MetaNetX MNXR97625

2155. MAR04277
   NH3 [cytosol] => NH3 [nucleus]
   MetaNetX MNXR101950 Closed in the default model.

2156. MAR04535
   CMP-N-acetylneuraminate [cytosol] <=> CMP-N-acetylneuraminate [nucleus]
   Genes: SLC35A1
   MetaNetX MNXR96802

2157. MAR04893
   H2O [cytosol] <=> H2O [nucleus]
   Rhea 29670, 29667; MetaNetX MNXR98641

2158. MAR04904
   O2 [cytosol] <=> O2 [nucleus]

2159. MAR04916
   CoA [cytosol] <=> CoA [nucleus]
   Evidence: PMID 14598172

2160. MAR05422
   PPi [cytosol] <=> PPi [nucleus]
   MetaNetX MNXR103112

2161. MAR05423
   CTP [cytosol] <=> CTP [nucleus]
   MetaNetX MNXR96946

2162. MAR06617
   thioredoxin [cytosol] => thioredoxin [nucleus] Closed in the default model.

2163. MAR06619
   oxidized thioredoxin [cytosol] => oxidized thioredoxin [nucleus] Closed in the default model.

2164. MAR07653
   5-pp-inspP5 [cytosol] => 5-pp-inspP5 [nucleus]
   MetaNetX MNXR103117 Closed in the default model.

2165. MAR07664
   biocytin [cytosol] <=> biocytin [nucleus]
   MetaNetX MNXR96263

2166. MAR07712
   AMP [cytosol] => AMP [nucleus] Closed in the default model.

2167. MAR07763
   H2O2 [cytosol] <=> H2O2 [nucleus]
   MetaNetX MNXR98640

2168. MAR07764
   Pi [cytosol] <=> Pi [nucleus]
   Rhea 32826, 32823; MetaNetX MNXR102871

2169. MAR07765
   SAM [cytosol] <=> SAM [nucleus]
   MetaNetX MNXR95809

2170. MAR07767
   SAH [cytosol] <=> SAH [nucleus]
   MetaNetX MNXR95626

2171. MAR07773
   NAD+ [cytosol] <=> NAD+ [nucleus]
   MetaNetX MNXR101900

2172. MAR07786
   ATP [cytosol] <=> ATP [nucleus]
   MetaNetX MNXR96140

2173. MAR07792
   GTP [cytosol] <=> GTP [nucleus]
   MetaNetX MNXR100462

2174. MAR07795
   ITP [cytosol] <=> ITP [nucleus]
   MetaNetX MNXR100893

2175. MAR07796
   UTP [cytosol] => UTP [nucleus]
   Genes: (NUP160 and NUP133 and NUP37 and NUP98 and NUP107 and NUP43 and NUP85) or NUP50 or NUP188 or NUP93 or NUP88 or NUP155 or NUP153 or NUP214 or NUP210 or NUP42 or NUP54 or NUP58 or NUP210L or RANBP2 or NUP205 or NUP35 or NUP62CL or NUP62 or LENG9 Closed in the default model.

2176. MAR07855
   dITP [cytosol] <=> dITP [nucleus]
   MetaNetX MNXR97482

2177. MAR07857
   dTTP [cytosol] => dTTP [nucleus]
   MetaNetX MNXR97810 Closed in the default model.

2178. MAR07860
   dCTP [cytosol] <=> dCTP [nucleus]
   MetaNetX MNXR97205

2179. MAR07877
   dIDP [cytosol] <=> dIDP [nucleus]
   MetaNetX MNXR97458

2180. MAR08024
   [protein]-L-lysine [cytosol] => [protein]-L-lysine [nucleus]
   MetaNetX MNXR102489 Closed in the default model.

2181. MAR08028
   [protein]-N6,N6,N6-trimethyl-L-lysine [nucleus] => [protein]-N6,N6,N6-trimethyl-L-lysine [endoplasmic reticulum]
   MetaNetX MNXR102039

2182. MAR08082
   cGMP [cytosol] => cGMP [nucleus]
   MetaNetX MNXR94849 Closed in the default model.

2183. MAR08412
   O2- [cytosol] <=> O2- [nucleus]
   MetaNetX MNXR102089

2184. MAR08639
   DNA [cytosol] <=> DNA [nucleus]
   Genes: NUP160 and TPR and NDC1 and NUP133 and NUP37 and SEH1L and NUP50 and AAAS and NUP188 and RAE1 and NUP93 and NUP88 and NUP98 and NUP107 and NUP155 and GLE1 and NUP43 and NUP153 and NUP85 and NUP214 and NUP210 and NUP42 and NUP54 and NUP58 and RANBP2 and AHCTF1 and NUP205 and SEC13 and DDX19B and NUP35 and POM121 and NUP62

2185. MAR08789
   nicotinamide D-ribonucleotide [cytosol] <=> nicotinamide D-ribonucleotide [nucleus]
   MetaNetX MNXR101972

2186. MAR08837
   phosphatidylinositol-4,5-bisphosphate [cytosol] <=> phosphatidylinositol-4,5-bisphosphate [nucleus]
   MetaNetX MNXR102332

2187. MAR08838
   1-phosphatidyl-1D-myo-inositol-4-phosphate [cytosol] => 1-phosphatidyl-1D-myo-inositol-4-phosphate [nucleus]
   MetaNetX MNXR102334 Closed in the default model.

2188. MAR08839
   1D-myo-inositol-1,3,4,5,6-pentakisphosphate [cytosol] <=> 1D-myo-inositol-1,3,4,5,6-pentakisphosphate [nucleus]
   MetaNetX MNXR101557

2189. MAR08840
   1D-myo-inositol-1,3,4,6-tetrakisphosphate [cytosol] <=> 1D-myo-inositol-1,3,4,6-tetrakisphosphate [nucleus]
   MetaNetX MNXR101559

2190. MAR08841
   1D-myo-inositol-1,4-bisphosphate [cytosol] <=> 1D-myo-inositol-1,4-bisphosphate [nucleus]
   MetaNetX MNXR101569

2191. MAR08842
   inositol-1-phosphate [cytosol] <=> inositol-1-phosphate [nucleus]

2192. MAR08843
   myo-inositol-hexakisphosphate [cytosol] => myo-inositol-hexakisphosphate [nucleus]
   MetaNetX MNXR101585 Closed in the default model.

2193. MAR08844
   1D-myo-inositol-bisdiphosphate-tetrakisphosphate [cytosol] => 1D-myo-inositol-bisdiphosphate-tetrakisphosphate [nucleus]
   MetaNetX MNXR101585 Closed in the default model.

2194. MAR08845
   triphosphate [cytosol] <=> triphosphate [nucleus]
   MetaNetX MNXR103133

2195. MAR08909
   IDP [cytosol] <=> IDP [nucleus]
   MetaNetX MNXR100809

2196. MAR09673
   tetrahydrobiopterin [nucleus] <=> tetrahydrobiopterin [cytosol]

2197. Transport of 5,6,7,8-Tetrahydrobiopterin
   tetrahydrobiopterin [cytosol] <=> tetrahydrobiopterin [extracellular]
   Evidence: PMID 24870542

2198. MAR09674
   1,2-diacylglycerol-LD-TAG pool [nucleus] => 1,2-diacylglycerol-LD-TAG pool [cytosol] Closed in the default model.

2199. Diacylglycerol Transport, EC 2.7.1.107
   1,2-diacylglycerol-LD-TAG pool [extracellular] <=> 1,2-diacylglycerol-LD-TAG pool [cytosol]
   MetaNetX MNXR97133

2200. MAR00791
   D-galactosyl-N-acylsphingosine [cytosol] => D-galactosyl-N-acylsphingosine [lysosome]
   MetaNetX MNXR100012 Closed in the default model.

2201. MAR00796
   SM pool [cytosol] <=> SM pool [lysosome]
   MetaNetX MNXR104488

2202. MAR05249
   SM pool [lysosome] => SM pool [endoplasmic reticulum]

2203. MAR00798
   sphingosine [cytosol] <=> sphingosine [lysosome]
   MetaNetX MNXR104484

2204. MAR00802
   globotriaosylceramide [cytosol] <=> globotriaosylceramide [lysosome]
   MetaNetX MNXR100012

2205. MAR00831
   GM1 [cytosol] => GM1 [lysosome] Closed in the default model.

2206. MAR00913
   psychosine [cytosol] <=> psychosine [lysosome]

2207. MAR00929
   PAPS [cytosol] => PAPS [lysosome] Closed in the default model.

2208. MAR02087
   4-hydroxy-17beta-estradiol [cytosol] <=> 4-hydroxy-17beta-estradiol [lysosome]

2209. MAR02090
   17beta-estradiol-3,4-semiquinone [cytosol] <=> 17beta-estradiol-3,4-semiquinone [lysosome]

2210. MAR02101
   17beta-estradiol-2,3-semiquinone [cytosol] <=> 17beta-estradiol-2,3-semiquinone [lysosome]

2211. MAR03987
   chitobiose [extracellular] => chitobiose [lysosome]
   Evidence: PMID 17267599
   MetaNetX MNXR96669

2212. MAR04887
   H2O [cytosol] => H2O [lysosome]
   Evidence: PMID 3888072, 4684694
   MetaNetX MNXR98641

2213. MAR04907
   ADP [lysosome] + ATP [cytosol] => ADP [cytosol] + ATP [lysosome]
   Genes: NME1-NME2 or NME3 or NME4 or NME5 or NME7 or AK9 or NME6 or NME1 or NME2
   Evidence: PMID 1459, 18406340, 8132483, 14598172
   KEGG R00124

2214. MAR04962
   N-acetylglucosamine [lysosome] => N-acetylglucosamine [cytosol]
   Evidence: PMID 3988731, 6706970, 7050120
   MetaNetX MNXR95252

2215. MAR04960
   N-acetylglucosamine [cytosol] => N-acetylglucosamine [endoplasmic reticulum]
   Evidence: PMID 3988731, 6706970, 7050120
   MetaNetX MNXR95252 Closed in the default model.

2216. MAR05047
   Pi [lysosome] => Pi [cytosol]
   Genes: SLC25A19
   Evidence: PMID 8691743
   MetaNetX MNXR102871

2217. MAR05048
   arginine [lysosome] => arginine [cytosol]
   Genes: SLC36A1
   Evidence: PMID 17466261, 7718542, 10049700, 10072483, 10391915, 10574970, 11004451, 11311135, 11389679, 11557028, 11564694, 11742812, 11827462, 12117417, 12824232, 14574404, 14770310, 7690540, 9751058, 9759917, 12883891, 16288981, 1904693, 4424190, 6432599, 9868191, 15465786, 16082501

2218. MAR05049
   asparagine [lysosome] => asparagine [cytosol]
   Genes: SLC36A1
   Evidence: PMID 11452978

2219. MAR05050
   aspartate [lysosome] => aspartate [cytosol]
   Genes: SLC36A1

2220. MAR05051
   cysteine [lysosome] => cysteine [cytosol]
   Genes: SLC36A1
   Evidence: PMID 911815

2221. MAR05052
   glutamine [lysosome] => glutamine [cytosol]
   Genes: SLC36A1
   Evidence: PMID 11311135, 11742806, 15280038, 16785209, 9829974

2222. MAR05053
   glycine [lysosome] => glycine [cytosol]
   Genes: SLC36A1
   Evidence: PMID 16171773, 911815
   MetaNetX MNXR100368

2223. MAR05054
   histidine [lysosome] => histidine [cytosol]
   Genes: SLC36A1
   Evidence: PMID 14770310, 11004451, 15465786, 16082501, 17466261, 7718542, 10049700, 10072483, 10391915, 10574970, 11311135, 11389679, 11557028, 11564694, 11742812, 11827462, 12117417, 12824232, 14574404, 7690540, 9751058, 9759917, 12883891, 16288981, 1904693, 4424190, 6432599, 9868191
   MetaNetX MNXR100649

2224. MAR05055
   leucine [lysosome] => leucine [cytosol]
   Genes: SLC36A1
   Evidence: PMID 911815, 12930836, 16288981

2225. MAR05056
   lysine [lysosome] => lysine [cytosol]
   Genes: SLC36A1
   Evidence: PMID 17466261, 7718542, 10049700, 10072483, 10391915, 10574970, 11004451, 11311135, 11389679, 11557028, 11564694, 11742812, 11827462, 12117417, 12824232, 14574404, 14770310, 7690540, 9751058, 9759917, 12883891, 16288981, 1904693, 4424190, 6432599, 9868191, 15465786, 16082501

2226. MAR05057
   methionine [lysosome] => methionine [cytosol]
   Genes: SLC36A1
   Evidence: PMID 12930836, 16288981, 911815, 10049700, 10574970, 11389679, 11557028, 11564694, 12824232, 14574404

2227. MAR05058
   phenylalanine [lysosome] => phenylalanine [cytosol]
   Genes: SLC36A1
   Evidence: PMID 10049700, 10574970, 11389679, 11557028, 11564694, 12824232, 14574404

2228. MAR05059
   proline [lysosome] => proline [cytosol]
   Genes: SLC36A1
   Evidence: PMID 11004451, 911815
   MetaNetX MNXR103211

2229. MAR05060
   serine [lysosome] => serine [cytosol]
   Genes: SLC36A1
   Evidence: PMID 11004451, 911815

2230. MAR05061
   tryptophan [lysosome] => tryptophan [cytosol]
   Genes: SLC36A1

2231. MAR05062
   tyrosine [lysosome] => tyrosine [cytosol]
   Genes: OCA2 or SLC36A1
   Evidence: PMID 12930836, 16288981, 911815, 10049700, 10574970, 11389679, 11557028, 11564694, 12824232, 14574404

2232. MAR05063
   valine [lysosome] => valine [cytosol]
   Genes: SLC36A1

2233. MAR05064
   alanine [lysosome] => alanine [cytosol]
   Genes: SLC36A1
   Evidence: PMID 4684694, 911815
   MetaNetX MNXR95704

2234. MAR05065
   isoleucine [lysosome] => isoleucine [cytosol]
   Genes: SLC36A1
   Evidence: PMID 11004451, 11078698, 11311135, 11742806, 16785209, 911815

2235. MAR05066
   threonine [lysosome] => threonine [cytosol]
   Genes: SLC36A1
   Evidence: PMID 911815

2236. MAR05067
   glutamate [lysosome] => glutamate [cytosol]
   Genes: SLC36A1
   MetaNetX MNXR100301

2237. MAR05226
   GM2A [cytosol] => GM2A [lysosome] Closed in the default model.

2238. MAR05228
   apocytochrome-C [cytosol] => apocytochrome-C [lysosome] Closed in the default model.

2239. MAR05230
   LPL [cytosol] => LPL [lysosome] Closed in the default model.

2240. MAR07199
   [protein]-L-serine [cytosol] => [protein]-L-serine [lysosome] Closed in the default model.

2241. MAR07198
   [protein]-L-serine [lysosome] <=> [protein]-L-serine [endoplasmic reticulum]

2242. MAR07432
   [protein]-L-serine [Golgi apparatus] <=> [protein]-L-serine [lysosome]
   MetaNetX MNXR104656

2243. MAR07252
   D-xylose [lysosome] => D-xylose [cytosol]
   MetaNetX MNXR105270

2244. MAR08867
   D-xylose [cytosol] <=> D-xylose [extracellular]
   Genes: SLC2A3
   MetaNetX MNXR105270

2245. MAR07283
   [protein]-L-asparagine [cytosol] <=> [protein]-L-asparagine [lysosome]

2246. MAR07284
   [protein]-L-asparagine [lysosome] <=> [protein]-L-asparagine [endoplasmic reticulum]

2247. MAR07430
   mannose [lysosome] => mannose [cytosol]
   MetaNetX MNXR101402

2248. MAR04973
   mannose [cytosol] <=> mannose [extracellular]
   Genes: SLC2A3 or SLC2A1 or SLC2A2
   Evidence: PMID 12750891
   MetaNetX MNXR101402

2249. MAR04975
   mannose [extracellular] + Na+ [extracellular] => mannose [cytosol] + Na+ [cytosol]
   Genes: SLC5A9
   MetaNetX MNXR101404 Closed in the default model.

2250. MAR07470
   UDP-N-acetyl-D-galactosamine [cytosol] <=> UDP-N-acetyl-D-galactosamine [lysosome]
   MetaNetX MNXR105046

2251. MAR07711
   AMP [cytosol] <=> AMP [lysosome]

2252. MAR07720
   CMP [cytosol] <=> CMP [lysosome]

2253. MAR07724
   dTMP [cytosol] <=> dTMP [lysosome]

2254. MAR07730
   CoA [cytosol] <=> CoA [lysosome]
   MetaNetX MNXR96815

2255. MAR07732
   dephospho-CoA [cytosol] <=> dephospho-CoA [lysosome]
   MetaNetX MNXR97764

2256. MAR07762
   H2O2 [cytosol] => H2O2 [lysosome]
   MetaNetX MNXR98640 Closed in the default model.

2257. MAR07799
   ATP [cytosol] + 3 H+ [cytosol] + H2O [cytosol] => ADP [cytosol] + 4 H+ [lysosome] + Pi [cytosol]
   Genes: ATP6V0A1 or ATP6V1H or ATP6AP1 or ATP6V0A4 or TCIRG1 or ATP6V0B or ATP6V0D2 or ATP6V0D1 or ATP6V0A2 or ATP6V0C
   MetaNetX MNXR96136 Closed in the default model.

2258. MAR07907
   de-Fuc form of PA6 [extracellular] => de-Fuc form of PA6 [lysosome]
   MetaNetX MNXR104154 Closed in the default model.

2259. MAR07927
   10-formyl-THF [cytosol] <=> 10-formyl-THF [lysosome]
   MetaNetX MNXR94672

2260. MAR08118
   pentaglutamyl-folate(DHF) [cytosol] => pentaglutamyl-folate(DHF) [lysosome]
   MetaNetX MNXR95068 Closed in the default model.

2261. MAR08131
   dihydrofolate [cytosol] <=> dihydrofolate [lysosome]
   MetaNetX MNXR97428

2262. MAR08196
   beta-GalNAc-globoside [cytosol] => beta-GalNAc-globoside [lysosome]
   MetaNetX MNXR95254 Closed in the default model.

2263. MAR08200
   alpha-GalNAc-globoside [cytosol] <=> alpha-GalNAc-globoside [lysosome]
   MetaNetX MNXR95231

2264. MAR08203
   globoside [cytosol] => globoside [lysosome]
   MetaNetX MNXR100060 Closed in the default model.

2265. MAR08208
   sulfatide galactocerebroside [cytosol] <=> sulfatide galactocerebroside [lysosome]
   MetaNetX MNXR104359

2266. MAR08216
   digalactosylceramide [cytosol] <=> digalactosylceramide [lysosome]
   MetaNetX MNXR97497

2267. MAR08370
   N-acetylgalactosamine [lysosome] => N-acetylgalactosamine [cytosol]
   MetaNetX MNXR95244

2268. MAR08193
   N-acetylgalactosamine [cytosol] => N-acetylgalactosamine [Golgi apparatus]
   MetaNetX MNXR95244 Closed in the default model.

2269. N-Acetylgalactosamine Export
   N-acetylgalactosamine [cytosol] => N-acetylgalactosamine [extracellular]
   Evidence: PMID 25901891

2270. MAR08588
   maltose [cytosol] => maltose [lysosome] Closed in the default model.

2271. MAR08590
   maltotriose [cytosol] <=> maltotriose [lysosome]

2272. MAR08753
   methanol [cytosol] => methanol [lysosome]
   Rhea 34874, 34871; MetaNetX MNXR101464 Closed in the default model.

2273. MAR08765
   galactose [lysosome] => galactose [cytosol]
   MetaNetX MNXR100035

2274. MAR04858
   galactose [cytosol] => galactose [extracellular]
   Genes: SLC2A3 or SLC2A1 or SLC2A8 or SLC2A2 or SLC2A10
   Evidence: PMID 11780753, 11882499, 12750891, 16669350, 1701966, 3399500
   MetaNetX MNXR100025 Closed in the default model.

2275. MAR08876
   galactose [extracellular] + Na+ [extracellular] => galactose [cytosol] + Na+ [cytosol]
   Genes: SLC5A9
   MetaNetX MNXR100017 Closed in the default model.

2276. MAR08877
   galactose [extracellular] + 2 Na+ [extracellular] => galactose [cytosol] + 2 Na+ [cytosol]
   Genes: SLC5A1
   MetaNetX MNXR100025 Closed in the default model.

2277. Transport of D-Galactose from Extracellular Space to Cytosol of Mucosal Cells in Small Intestine
   ATP [cytosol] + galactose [extracellular] + H2O [cytosol] + 2 Na+ [extracellular] => ADP [cytosol] + galactose [cytosol] + H+ [cytosol] + 2 Na+ [cytosol] + Pi [cytosol]
   Genes: SLC5A1
   Evidence: PMID 20522896, 14642859
   MetaNetX MNXR100011 Closed in the default model.

2278. D-Galactose Transport via Proton Symport, EC 2.4.1.92
   galactose [extracellular] + 2 H+ [extracellular] => galactose [cytosol] + 2 H+ [cytosol]
   Genes: SLC5A1
   Evidence: PMID 11024018, 11034615, 12748858, 2490366, 8063771
   MetaNetX MNXR100027 Closed in the default model.

2279. MAR08858
   UDP [cytosol] <=> UDP [lysosome]
   MetaNetX MNXR105076

2280. MAR08875
   6-deoxy-L-galactose [lysosome] => 6-deoxy-L-galactose [cytosol]
   MetaNetX MNXR99706

2281. MAR08885
   glucose [lysosome] => glucose [cytosol]
   MetaNetX MNXR100188

2282. MAR05029
   glucose [cytosol] => glucose [extracellular]
   Genes: SLC2A3 or SLC2A9 or SLC2A1 or SLC2A11 or SLC2A8 or SLC5A2 or SLC2A5 or SLC2A12 or SLC2A6 or SLC2A2 or SLC2A14 or SLC2A4 or SLC2A7 or SLC2A10
   Evidence: PMID 11780753, 11780754, 11882499, 16314530, 16669350, 9770484
   MetaNetX MNXR100238 Closed in the default model.

2283. MAR05450
   glucose [extracellular] + Na+ [extracellular] => glucose [cytosol] + Na+ [cytosol]
   Genes: SLC5A9 or SLC5A2 or SLC5A12 or SLC5A10 or SLC5A11
   Evidence: PMID 12748858
   MetaNetX MNXR100240 Closed in the default model.

2284. MAR07675
   glucose [cytosol] <=> glucose [Golgi apparatus]
   Genes: SLC2A1
   MetaNetX MNXR100188

2285. MAR05027
   glucose [cytosol] <=> glucose [endoplasmic reticulum]
   Genes: SLC2A1
   Evidence: PMID 11780753, 11780754, 11882499, 16314530, 16669350, 9770484
   MetaNetX MNXR100188

2286. Glucose Transport via Membrane Vesicle, EC 3.2.1.31
   glucose [endoplasmic reticulum] => glucose [extracellular]
   Evidence: PMID 11882499
   MetaNetX MNXR100188 Closed in the default model.

2287. MAR08884
   glucose [extracellular] + 2 Na+ [extracellular] => glucose [cytosol] + 2 Na+ [cytosol]
   Genes: SLC5A1
   MetaNetX MNXR100241 Closed in the default model.

2288. Transport of D-Glucose  via Proton Symport, EC 3.2.1.50
   glucose [extracellular] + 2 H+ [extracellular] => glucose [cytosol] + 2 H+ [cytosol]
   Genes: SLC5A1
   Evidence: PMID 11024018, 11034615, 12748858, 2490366, 8063771
   MetaNetX MNXR100239 Closed in the default model.

2289. Transport of D-Glucose from Extracellular Space to Cytosol of Mucosal Cells in Small Intestine
   ATP [cytosol] + glucose [extracellular] + H2O [cytosol] + 2 Na+ [extracellular] => ADP [cytosol] + glucose [cytosol] + H+ [cytosol] + 2 Na+ [cytosol] + Pi [cytosol]
   Genes: SLC5A1
   Evidence: PMID 20522896, 14642859
   MetaNetX MNXR100225 Closed in the default model.

2290. MAR08908
   H+ [cytosol] + L-iduronic acid [cytosol] <=> H+ [lysosome] + L-iduronic acid [lysosome]
   Genes: SLC17A5
   MetaNetX MNXR100806

2291. MAR09672
   fatty acid pool [lysosome] => fatty acid pool [cytosol]

2292. MAR08720
   fatty acid pool [cytosol] => fatty acid pool [extracellular]
   MetaNetX MNXR103996 Closed in the default model.

2293. fatty acid pool transport (Cytosol to Peroxisome)
   fatty acid pool [cytosol] <=> fatty acid pool [peroxisome]

2294. MAR00612
   CDP-diacylglycerol-LD-PI pool [lysosome] => CDP-diacylglycerol-LD-PI pool [endoplasmic reticulum]

2295. MAR04961
   N-acetylglucosamine [lysosome] => N-acetylglucosamine [endoplasmic reticulum]
   Evidence: PMID 3988731, 6706970, 7050120 Closed in the default model.

2296. MAR05250
   PI pool [lysosome] => PI pool [endoplasmic reticulum]

2297. MAR00467
   PI pool [cytosol] <=> PI pool [endoplasmic reticulum]

2298. MAR05251
   PC-LD pool [lysosome] => PC-LD pool [endoplasmic reticulum]

2299. MAR00461
   PC-LD pool [cytosol] <=> PC-LD pool [endoplasmic reticulum]
   Genes: PCTP
   MetaNetX MNXR102409

2300. MAR05252
   PE-LD pool [lysosome] => PE-LD pool [endoplasmic reticulum]

2301. Transport of Lysophosphatidylethanolamine
   2 PE-LD pool [cytosol] <=> 2 PE-LD pool [endoplasmic reticulum]
   Genes: FABP1
   Evidence: PMID 9555061, 18511927, 9054409, 9082452, 19019918

2302. MAR05253
   PS-LD pool [lysosome] => PS-LD pool [endoplasmic reticulum]

2303. MAR05255
   2-lysolecithin pool [lysosome] => 2-lysolecithin pool [endoplasmic reticulum]

2304. MAR00462
   2-lysolecithin pool [cytosol] <=> 2-lysolecithin pool [endoplasmic reticulum]

2305. MAR09738
   (10Z)-heptadecenoic acid [lysosome] => (10Z)-heptadecenoic acid [cytosol] Closed in the default model.

2306. MAR09739
   (11Z,14Z)-eicosadienoic acid [lysosome] => (11Z,14Z)-eicosadienoic acid [cytosol] Closed in the default model.

2307. MAR09740
   (11Z,14Z,17Z)-eicosatrienoic acid [lysosome] => (11Z,14Z,17Z)-eicosatrienoic acid [cytosol] Closed in the default model.

2308. MAR09741
   (13Z)-eicosenoic acid [lysosome] => (13Z)-eicosenoic acid [cytosol] Closed in the default model.

2309. MAR09742
   (13Z)-octadecenoic acid [lysosome] => (13Z)-octadecenoic acid [cytosol] Closed in the default model.

2310. MAR09743
   (13Z,16Z)-docosadienoic acid [lysosome] => (13Z,16Z)-docosadienoic acid [cytosol] Closed in the default model.

2311. MAR09744
   (4Z,7Z,10Z,13Z,16Z)-DPA [lysosome] => (4Z,7Z,10Z,13Z,16Z)-DPA [cytosol] Closed in the default model.

2312. MAR09745
   (6Z,9Z)-octadecadienoic acid [lysosome] => (6Z,9Z)-octadecadienoic acid [cytosol] Closed in the default model.

2313. MAR09746
   (6Z,9Z,12Z,15Z,18Z)-TPA [lysosome] => (6Z,9Z,12Z,15Z,18Z)-TPA [cytosol] Closed in the default model.

2314. MAR09747
   (6Z,9Z,12Z,15Z,18Z,21Z)-THA [lysosome] => (6Z,9Z,12Z,15Z,18Z,21Z)-THA [cytosol] Closed in the default model.

2315. MAR09748
   (7Z)-octadecenoic acid [lysosome] => (7Z)-octadecenoic acid [cytosol] Closed in the default model.

2316. MAR09749
   (7Z)-tetradecenoic acid [lysosome] => (7Z)-tetradecenoic acid [cytosol] Closed in the default model.

2317. MAR09750
   (9E)-tetradecenoic acid [lysosome] => (9E)-tetradecenoic acid [cytosol] Closed in the default model.

2318. MAR09751
   (9Z,12Z,15Z,18Z)-TTA [lysosome] => (9Z,12Z,15Z,18Z)-TTA [cytosol] Closed in the default model.

2319. MAR09752
   (9Z,12Z,15Z,18Z,21Z)-TPA [lysosome] => (9Z,12Z,15Z,18Z,21Z)-TPA [cytosol] Closed in the default model.

2320. MAR09753
   10,13,16,19-docosatetraenoic acid [lysosome] => 10,13,16,19-docosatetraenoic acid [cytosol] Closed in the default model.

2321. MAR09754
   10,13,16-docosatriynoic acid [lysosome] => 10,13,16-docosatriynoic acid [cytosol] Closed in the default model.

2322. MAR09755
   12,15,18,21-tetracosatetraenoic acid [lysosome] => 12,15,18,21-tetracosatetraenoic acid [cytosol] Closed in the default model.

2323. MAR09756
   13,16,19-docosatrienoic acid [lysosome] => 13,16,19-docosatrienoic acid [cytosol] Closed in the default model.

2324. MAR09757
   7-palmitoleic acid [lysosome] => 7-palmitoleic acid [cytosol] Closed in the default model.

2325. MAR09758
   8,11-eicosadienoic acid [lysosome] => 8,11-eicosadienoic acid [cytosol] Closed in the default model.

2326. MAR09759
   9-eicosenoic acid [lysosome] => 9-eicosenoic acid [cytosol] Closed in the default model.

2327. MAR09760
   9-heptadecylenic acid [lysosome] => 9-heptadecylenic acid [cytosol] Closed in the default model.

2328. MAR09761
   adrenic acid [lysosome] => adrenic acid [cytosol] Closed in the default model.

2329. MAR09762
   arachidonate [lysosome] => arachidonate [cytosol] Closed in the default model.

2330. MAR09763
   behenic acid [lysosome] => behenic acid [cytosol] Closed in the default model.

2331. MAR09764
   cerotic acid [lysosome] => cerotic acid [cytosol] Closed in the default model.

2332. MAR09765
   cis-cetoleic acid [lysosome] => cis-cetoleic acid [cytosol] Closed in the default model.

2333. MAR09766
   cis-erucic acid [lysosome] => cis-erucic acid [cytosol] Closed in the default model.

2334. MAR09767
   cis-gondoic acid [lysosome] => cis-gondoic acid [cytosol] Closed in the default model.

2335. MAR09768
   cis-vaccenic acid [lysosome] => cis-vaccenic acid [cytosol] Closed in the default model.

2336. MAR09769
   DHA [lysosome] => DHA [cytosol] Closed in the default model.

2337. MAR09770
   dihomo-gamma-linolenate [lysosome] => dihomo-gamma-linolenate [cytosol] Closed in the default model.

2338. MAR09771
   DPA [lysosome] => DPA [cytosol] Closed in the default model.

2339. MAR09772
   eicosanoate [lysosome] => eicosanoate [cytosol] Closed in the default model.

2340. MAR09773
   elaidate [lysosome] => elaidate [cytosol] Closed in the default model.

2341. MAR09774
   EPA [lysosome] => EPA [cytosol] Closed in the default model.

2342. MAR09775
   gamma-linolenate [lysosome] => gamma-linolenate [cytosol] Closed in the default model.

2343. MAR09776
   henicosanoic acid [lysosome] => henicosanoic acid [cytosol] Closed in the default model.

2344. MAR09777
   lauric acid [lysosome] => lauric acid [cytosol] Closed in the default model.

2345. MAR09778
   lignocerate [lysosome] => lignocerate [cytosol] Closed in the default model.

2346. MAR09779
   linoleate [lysosome] => linoleate [cytosol] Closed in the default model.

2347. MAR09780
   linolenate [lysosome] => linolenate [cytosol] Closed in the default model.

2348. MAR09781
   margaric acid [lysosome] => margaric acid [cytosol] Closed in the default model.

2349. MAR09782
   mead acid [lysosome] => mead acid [cytosol] Closed in the default model.

2350. MAR09783
   myristic acid [lysosome] => myristic acid [cytosol] Closed in the default model.

2351. MAR09784
   nervonic acid [lysosome] => nervonic acid [cytosol] Closed in the default model.

2352. MAR00339
   ATP [cytosol] + H2O [cytosol] + nervonic acid [cytosol] => ADP [cytosol] + H+ [cytosol] + nervonic acid [extracellular] + Pi [cytosol]
   Genes: ABCA1

2353. MAR00336
   nervonic acid [extracellular] => nervonic acid [cytosol]
   Genes: SLC27A6 or FABP3 or SLC27A1 or CD36 or SLC27A3 or FABP2 or FABP1 or FABP7 or FABP5 or SLC27A4 or FABP6 or FABP4 or FABP12 or FABP9 Closed in the default model.